Exchange and demand reactions in Myxococcus xanthus DK 1622
Subsystem of KBase model GCF_000012685.1, a genome-scale metabolic model of Myxococcus xanthus DK 1622. It holds 88 reactions.

Boundary reactions, extracellular space, leaves the system: Gly-Gln; ARSENOBETAINE; Amylotriose; BET; Gly-Cys; L-Aspartate; D-Mannitol; L-methionine R-oxide; Acetoacetate; Gly-Met; Maltohexaose; gly-asp-L; Vitamin B12; N-Acetyl-D-glucosamine; Butyro-betaine; Fumarate; Butyrate; Gly-Phe; Glycerol-3-phosphate; D-Methionine; Sorbitol; Hg2+; Sucrose; Maltose; Ala-His; Ursin; Cys-Gly; H2S2O3; L-Malate; Ala-Gln; L-Valine; Cd2+; BIOT; Cbl; L-alanylglycine; Ala-Leu; L-Methionine S-oxide; L-Glutamate; GLUM; L-Histidine; L-Arabinose; Pb; L-Methionine; Arsenate; CO2; Succinate; Vitamin B12r; Gly-Tyr; ala-L-asp-L; Gly-Leu; ala-L-glu-L; gly-glu-L; met-L-ala-L; L-Leucine; 4-Hydroxy-benzylalcohol; Arsenite; gly-pro-L; PPi; TRHL; L-Proline; Salicin; L-Isoleucine; Dulcose; D-Mannose; ala-L-Thr-L; crotonobetaine; gly-asn-L; D-Fructose.
Boundary reactions, extracellular space, both ways: Ca2+; O2; H+; Sulfate; Cl-; Mn2+; fe3; K+; Co2+; Phosphate; Cu2+; Zn2+; Mg; D-Glucose; NH3; Na+; H2O.
Boundary reactions, cytosol, leaves the system: Biomass; glycogen(n-1); S-Adenosyl-4-methylthio-2-oxobutanoate.